A KEGG organism pathway
Organism: Leclercia sp. J807 (Prokaryotes > Bacteria > Enterobacteria > Leclercia)
Derived from the reference map by orthology, which does not show that the pathway is active here.

## Genes
* fadD (GNG26_13475): long-chain-fatty-acid--CoA ligase FadD [K01897; EC 6.2.1.3]
* nudC (GNG26_01015): NAD(+) diphosphatase [K03426; EC 3.6.1.22]
* GNG26_04235: FAD-binding protein [K00803; EC 2.5.1.26]
* GNG26_08555: NADP-dependent isocitrate dehydrogenase [K00031; EC 1.1.1.42]
* katE (GNG26_09145): catalase HPII [K03781; EC 1.11.1.6]
* GNG26_15535: catalase [K03781; EC 1.11.1.6]
* sodC (GNG26_09655): superoxide dismutase [Cu-Zn] SodC2 [K04565; EC 1.15.1.1]
* sodB (GNG26_09605): superoxide dismutase [Fe] [K04564; EC 1.15.1.1]
* sodA (GNG26_21935): superoxide dismutase [Mn] [K04564; EC 1.15.1.1]

This pathway is Peroxisome - Leclercia sp. J807.
KEGG pathway lea04146
Class: Cellular Processes > Transport and catabolism

Peroxisomes are essential organelles that play a key role in redox signalling and lipid homeostasis. They contribute to many crucial metabolic processes such as fatty acid oxidation, biosynthesis of ether lipids and free radical detoxification. The biogenesis of peroxisomes starts with the early peroxins PEX3, PEX16 and PEX19 and proceeds via several steps. The import of membrane proteins into peroxisomes needs PEX19 for recognition, targeting and insertion via docking at PEX3. Matrix proteins in the cytosol are recognized by peroxisomal targeting signals (PTS) and transported to the docking complex at the peroxisomal membrane. Peroxisomes' deficiencies lead to severe and often fatal inherited peroxisomal disorders (PD). PDs are usually classified in two groups. The first group is disorders of peroxisome biogenesis which include Zellweger syndrome, and the second group is single peroxisomal enzyme deficiencies.
